AGORA2 Leuconostoc pseudomesenteroides 4882: Transport, extracellular
Organism: Leuconostoc pseudomesenteroides 4882
141 reactions and 88 genes.
Reactions are grouped by the subsystem they have in other AGORA2 strains.

- 1,2-Diacyl-sn-glycerol (dioctadecanoyl, n-C18:0) [extracellular] → 1,2-Diacyl-sn-glycerol (dioctadecanoyl, n-C18:0) [cytoplasm]. 1,2 diacylglycerol transport (extracellular to cytoplasm, n-C18:0), no gene assigned.
- meso-2,6-Diaminoheptanedioate [extracellular] + H+ [extracellular] ⇌ meso-2,6-Diaminoheptanedioate [cytoplasm] + H+ [cytoplasm]. meso-2,6-Diaminoheptanedioate transport via proton symport, reversible, no gene assigned.
- Acetaldehyde [extracellular] ⇌ Acetaldehyde [cytoplasm]. Acetaldehyde Reversible Transport, no gene assigned.
- N-acetyl-D-glucosamine [extracellular] + H+ [extracellular] → N-acetyl-D-glucosamine [cytoplasm] + H+ [cytoplasm]. N-acetylglucosamine transport via proton symport irreversible, no gene assigned.
- N-acetyl-D-glucosamine [extracellular] + Phosphoenolpyruvate [cytoplasm] → N-acetyl-D-glucosamine 6-phosphate(2-) [cytoplasm] + Pyruvate [cytoplasm]. N-Acetyl-D-glucosamine transport via PEP:Pyr PTS (EC 2.7.1.69), encoded by Q5C_RS04210 and Q5C_RS07540 and Q5C_RS04210 and unknown gene.
- Acetate [extracellular] ⇌ Acetate [cytoplasm]. acetate transporter, no gene assigned.
- L-alanyl-L-aspartate [extracellular] + ATP [cytoplasm] + H2O [cytoplasm] → ADP [cytoplasm] + L-alanyl-L-aspartate [cytoplasm] + H+ [cytoplasm] + phosphate [cytoplasm]. L-alanyl-L-aspartate transport via ABC system, encoded by Q5C_RS03160 or Q5C_RS03150 or Q5C_RS03155 or Q5C_RS03140 or Q5C_RS07060 or Q5C_RS07875 or Q5C_RS08410.
- L-alanyl-L-glutamine [extracellular] + ATP [cytoplasm] + H2O [cytoplasm] → ADP [cytoplasm] + L-alanyl-L-glutamine [cytoplasm] + H+ [cytoplasm] + phosphate [cytoplasm]. L-alanyl-L-glutamine transport via ABC system, encoded by Q5C_RS03160 or Q5C_RS03150 or Q5C_RS03155 or Q5C_RS07875 or Q5C_RS08410 or Q5C_RS03140 or Q5C_RS07060.
- L-alanyl-L-glutamate [extracellular] + ATP [cytoplasm] + H2O [cytoplasm] → ADP [cytoplasm] + L-alanyl-L-glutamate [cytoplasm] + H+ [cytoplasm] + phosphate [cytoplasm]. L-alanyl-L-glutamate transport via ABC system, encoded by Q5C_RS03160 or Q5C_RS03150 or Q5C_RS03155 or Q5C_RS08410 or Q5C_RS07875 or Q5C_RS07060 or Q5C_RS03140.
- L-alanylglycine [extracellular] + ATP [cytoplasm] + H2O [cytoplasm] → ADP [cytoplasm] + L-alanylglycine [cytoplasm] + H+ [cytoplasm] + phosphate [cytoplasm]. L-alanylglycine transport via ABC system, encoded by Q5C_RS03160 or Q5C_RS03150 or Q5C_RS03155 or Q5C_RS07060 or Q5C_RS03140 or Q5C_RS08410 or Q5C_RS07875.
- L-alanyl-L-histidine [extracellular] + ATP [cytoplasm] + H2O [cytoplasm] → ADP [cytoplasm] + L-alanyl-L-histidine [cytoplasm] + H+ [cytoplasm] + phosphate [cytoplasm]. L-alanyl-L-histidine transport via ABC system, encoded by Q5C_RS03160 or Q5C_RS03150 or Q5C_RS03155 or Q5C_RS07060 or Q5C_RS03140 or Q5C_RS08410 or Q5C_RS07875.
- L-alanyl-L-leucine [extracellular] + ATP [cytoplasm] + H2O [cytoplasm] → ADP [cytoplasm] + L-alanyl-L-leucine [cytoplasm] + H+ [cytoplasm] + phosphate [cytoplasm]. L-alanyl-L-leucine transport via ABC system, encoded by Q5C_RS03160 or Q5C_RS03150 or Q5C_RS03155 or Q5C_RS08410 or Q5C_RS07875 or Q5C_RS03140 or Q5C_RS07060.
- L-alanyl-L-threonine [extracellular] + ATP [cytoplasm] + H2O [cytoplasm] → ADP [cytoplasm] + L-alanyl-L-threonine [cytoplasm] + H+ [cytoplasm] + phosphate [cytoplasm]. L-alanyl-L-threonine transport via ABC system, encoded by Q5C_RS03160 or Q5C_RS03150 or Q5C_RS03155 or Q5C_RS08410 or Q5C_RS07875 or Q5C_RS03140 or Q5C_RS07060.
- L-alanine [extracellular] + H+ [extracellular] ⇌ L-alanine [cytoplasm] + H+ [cytoplasm]. L-Alanine Reversible Transport via Proton Symport, no gene assigned.
- Allantoin [extracellular] + H+ [extracellular] ⇌ Allantoin [cytoplasm] + H+ [cytoplasm]. Allatoin transport in via proton symport, encoded by Q5C_RS00900.
- Arbutin [extracellular] + Phosphoenolpyruvate [cytoplasm] → Arbutin 6-phosphate [cytoplasm] + Pyruvate [cytoplasm]. arbutin transport via PEP:Pyr PTS, encoded by Q5C_RS07540 and unknown genes.
- D-Arabinose [extracellular] + ATP [cytoplasm] + H2O [cytoplasm] → ADP [cytoplasm] + D-Arabinose [cytoplasm] + H+ [cytoplasm] + phosphate [cytoplasm]. L-arabinose transport via ABC system, no gene assigned.
- L-arabinose [extracellular] + ATP [cytoplasm] + H2O [cytoplasm] → ADP [cytoplasm] + L-arabinose [cytoplasm] + H+ [cytoplasm] + phosphate [cytoplasm]. L-arabinose transport via ABC system (EC 3.6.3.17), encoded by Q5C_RS06505 or Q5C_RS00705.
- Arsenobetaine [extracellular] + ATP [cytoplasm] + H2O [cytoplasm] → ADP [cytoplasm] + Arsenobetaine [cytoplasm] + H+ [cytoplasm] + phosphate [cytoplasm]. arsenobetaine transport in via ABC system, encoded by Q5C_RS02945 and Q5C_RS02950 and Q5C_RS02945.
- L-asparagine [extracellular] + H+ [extracellular] ⇌ L-asparagine [cytoplasm] + H+ [cytoplasm]. L-asparagine reversible transport via proton symport, no gene assigned.
- ATP [cytoplasm] + Biotin [extracellular] + H2O [cytoplasm] → ADP [cytoplasm] + Biotin [cytoplasm] + H+ [cytoplasm] + phosphate [cytoplasm]. Biotin transport via ABC system, encoded by Q5C_RS03240.
- Benzamide [extracellular] + H+ [extracellular] ⇌ Benzamide [cytoplasm] + H+ [cytoplasm]. Benzamide transport via proton symport, no gene assigned.
- benzoate [cytoplasm] → benzoate [extracellular]. beta-glucuronidase reaction product export Benzoate, no gene assigned.
- calcium(2+) [extracellular] + H+ [cytoplasm] → calcium(2+) [cytoplasm] + H+ [extracellular]. Calcium transport via proton antiport, irreversible, no gene assigned.
- ATP [cytoplasm] + Cadmium [cytoplasm] + H2O [cytoplasm] → ADP [cytoplasm] + Cadmium [extracellular] + H+ [cytoplasm] + phosphate [cytoplasm]. cadmium transport out via ABC system (EC 3.6.3.3, 3.6.3.46), encoded by Q5C_RS04650 or Q5C_RS04645 or Q5C_RS08175.
- Cadmium [cytoplasm] + H+ [extracellular] + potassium [extracellular] ⇌ Cadmium [extracellular] + H+ [cytoplasm] + potassium [cytoplasm]. cadmium transport out via antiport, reversible, encoded by Q5C_RS09600.
- potassium [extracellular] ⇌ potassium [cytoplasm]. potassium transport via uniport reversible (facilitated diffusion), no gene assigned.
- H+ [extracellular] + potassium [cytoplasm] → H+ [cytoplasm] + potassium [extracellular]. potassium proton antiporter irreversible, encoded by Q5C_RS03570 or Q5C_RS03565.
- H+ [extracellular] + potassium [extracellular] + Zinc [cytoplasm] ⇌ H+ [cytoplasm] + potassium [cytoplasm] + Zinc [extracellular]. Zinc transport out via antiport, encoded by Q5C_RS09600.
- ATP [cytoplasm] + H2O [cytoplasm] + Zinc [extracellular] → ADP [cytoplasm] + H+ [cytoplasm] + phosphate [cytoplasm] + Zinc [cytoplasm]. zinc transport via ABC system (EC 3.6.3.5), encoded by Q5C_RS06715 and Q5C_RS02350 and Q5C_RS06710.
- cellobiose [extracellular] + Phosphoenolpyruvate [cytoplasm] → 6-Phospho-beta-D-glucosyl-(1,4)-D-glucose [cytoplasm] + Pyruvate [cytoplasm]. cellobiose transport via PEPPyr PTS, encoded by (Q5C_RS07935 and (Q5C_RS00970 or Q5C_RS00960 or Q5C_RS09800)) or Q5C_RS07940.
- ATP [cytoplasm] + L-cysteinylglycine [extracellular] + H2O [cytoplasm] → ADP [cytoplasm] + L-cysteinylglycine [cytoplasm] + H+ [cytoplasm] + phosphate [cytoplasm]. L-cysteinylglycine transport via ABC system, encoded by Q5C_RS03160 or Q5C_RS03150 or Q5C_RS03155 or Q5C_RS08410 or Q5C_RS07875 or Q5C_RS07060 or Q5C_RS03140.
- chorismate [extracellular] + H+ [extracellular] ⇌ chorismate [cytoplasm] + H+ [cytoplasm]. chorismate transport in/out via proton symport, no gene assigned.
- CO2 [extracellular] ⇌ CO2 [cytoplasm]. CO2 Transporter via Diffusion, no gene assigned.
- Co2+ [cytoplasm] ⇌ Co2+ [extracellular]. cobalt transport in/out via permease (no H+), encoded by Q5C_RS08645.
- cytosine [extracellular] + H+ [extracellular] → cytosine [cytoplasm] + H+ [cytoplasm]. cytosine transport in via proton symport, encoded by Q5C_RS00900.
- ATP [cytoplasm] + crotonobetaine [extracellular] + H2O [cytoplasm] → ADP [cytoplasm] + crotonobetaine [cytoplasm] + H+ [cytoplasm] + phosphate [cytoplasm]. Crotono-betaine ABC transport, encoded by Q5C_RS02945 and Q5C_RS02950 and Q5C_RS02945.
- Diacetyl [cytoplasm] + H+ [extracellular] → Diacetyl [extracellular] + H+ [cytoplasm]. diacetyl transport out via proton antiport, no gene assigned.
- ATP [cytoplasm] + Dextrin [extracellular] + H2O [cytoplasm] → ADP [cytoplasm] + Dextrin [cytoplasm] + H+ [cytoplasm] + phosphate [cytoplasm]. Dextrin uptake via ABC transporter, no gene assigned.
- ATP [cytoplasm] + Gemcitabine [extracellular] + H2O [cytoplasm] → ADP [cytoplasm] + Gemcitabine [cytoplasm] + H+ [cytoplasm] + phosphate [cytoplasm]. Gemcitabine (2,2-difluorodeoxycytidine) Purine nucleoside ABC transporter, no gene assigned.
- 2,2-Difluorodeoxyuridine [cytoplasm] → 2,2-Difluorodeoxyuridine [extracellular]. 2,2-Difluorodeoxyuridine export, no gene assigned.
- H+ [extracellular] + D-lactate [extracellular] ⇌ H+ [cytoplasm] + D-lactate [cytoplasm]. D-Lactate Transport via Proton Symport, no gene assigned.
- Ethanol [extracellular] + H+ [extracellular] ⇌ Ethanol [cytoplasm] + H+ [cytoplasm]. ethanol reversible transport via proton symport, no gene assigned.
- ATP [cytoplasm] + Fe2+ [extracellular] + H2O [cytoplasm] → ADP [cytoplasm] + Fe2+ [cytoplasm] + H+ [cytoplasm] + phosphate [cytoplasm]. iron (II) transport via ABC system, no gene assigned.
- ATP [cytoplasm] + Fe3+ [extracellular] + H2O [cytoplasm] → ADP [cytoplasm] + Fe3+ [cytoplasm] + H+ [cytoplasm] + phosphate [cytoplasm]. iron (III) transport via ABC system (EC 3.6.3.30), no gene assigned.
- Folate [extracellular] + H+ [extracellular] ⇌ Folate [cytoplasm] + H+ [cytoplasm]. Folate Transport via Proton Symport, no gene assigned.
- D-Fructose [extracellular] + Phosphoenolpyruvate [cytoplasm] → D-Fructose 1-phosphate [cytoplasm] + Pyruvate [cytoplasm]. D-fructose transport via PEP:Pyr PTS, encoded by unknown genes and Q5C_RS07540 and unknown gene.
- galactitol [extracellular] + Phosphoenolpyruvate [cytoplasm] → Galactitol 1-phosphate [cytoplasm] + Pyruvate [cytoplasm]. Galactitol transport via PEP:Pyr PTS, encoded by unknown gene and Q5C_RS07540 and unknown genes.
- ATP [cytoplasm] + D-Galactose [extracellular] + H2O [cytoplasm] → ADP [cytoplasm] + D-Galactose [cytoplasm] + H+ [cytoplasm] + phosphate [cytoplasm]. D-galactose transport via ABC system (EC 3.6.3.17), no gene assigned.
- D-Galactose [extracellular] ⇌ D-Galactose [cytoplasm]. Galactose Transport (Uniport), no gene assigned.
- D-Galactose [extracellular] + 2 H+ [extracellular] → D-Galactose [cytoplasm] + 2 H+ [cytoplasm]. D-Galactose Transport via Proton Symport, encoded by Q5C_RS06980.
- D-Glucosamine [extracellular] + Phosphoenolpyruvate [cytoplasm] → D-Glucosamine 6-phosphate [cytoplasm] + Pyruvate [cytoplasm]. D-glucosamine transport via PEP:Pyr PTS, encoded by Q5C_RS07540 and unknown gene.
- ATP [cytoplasm] + gamma-butyrobetaine [extracellular] + H2O [cytoplasm] → ADP [cytoplasm] + gamma-butyrobetaine [cytoplasm] + H+ [cytoplasm] + phosphate [cytoplasm]. gbbtn[c] ABC transport, encoded by Q5C_RS02945 and Q5C_RS02950 and Q5C_RS02945.
- glycolaldehyde [extracellular] ⇌ glycolaldehyde [cytoplasm]. Glycoaldehydye reversible transport, no gene assigned.
- D-gluconate [extracellular] + H+ [extracellular] ⇌ D-gluconate [cytoplasm] + H+ [cytoplasm]. D-gluconate transport via proton symport, reversible, encoded by Q5C_RS01725.
- ATP [cytoplasm] + D-glucose [extracellular] + H2O [cytoplasm] → ADP [cytoplasm] + D-glucose [cytoplasm] + H+ [cytoplasm] + phosphate [cytoplasm]. D-glucose transport via ABC system (EC 3.6.3.17), encoded by Q5C_RS00705 or Q5C_RS06505.
- D-glucose [extracellular] + Phosphoenolpyruvate [cytoplasm] → D-Glucose 6-phosphate [cytoplasm] + Pyruvate [cytoplasm]. D-glucose transport via PEP:Pyr PTS, encoded by unknown gene and Q5C_RS07540 and unknown genes.
- D-glucose [extracellular] + H+ [extracellular] → D-glucose [cytoplasm] + H+ [cytoplasm]. D-glucose transport in via proton symport, encoded by Q5C_RS06980.
- ATP [cytoplasm] + L-glutamine [extracellular] + H2O [cytoplasm] → ADP [cytoplasm] + L-glutamine [cytoplasm] + H+ [cytoplasm] + phosphate [cytoplasm]. L-glutamine transport via ABC system (EC 3.6.3.21), encoded by (Q5C_RS09830 or Q5C_RS03130 or Q5C_RS03135) and (Q5C_RS09830 or Q5C_RS03125) and unknown gene.
- ATP [cytoplasm] + Glycyl-L-asparagine [extracellular] + H2O [cytoplasm] → ADP [cytoplasm] + Glycyl-L-asparagine [cytoplasm] + H+ [cytoplasm] + phosphate [cytoplasm]. Glycyl-L-asparagine transport via ABC system, encoded by Q5C_RS03160 or Q5C_RS03150 or Q5C_RS03155 or Q5C_RS07875 or Q5C_RS08410 or Q5C_RS03140 or Q5C_RS07060.
- ATP [cytoplasm] + Glycyl-L-aspartate [extracellular] + H2O [cytoplasm] → ADP [cytoplasm] + Glycyl-L-aspartate [cytoplasm] + H+ [cytoplasm] + phosphate [cytoplasm]. Glycyl-L-aspartate transport via ABC system, encoded by Q5C_RS03160 or Q5C_RS03150 or Q5C_RS03155 or Q5C_RS03140 or Q5C_RS07060 or Q5C_RS07875 or Q5C_RS08410.
- ATP [cytoplasm] + glycine betaine [extracellular] + H2O [cytoplasm] → ADP [cytoplasm] + glycine betaine [cytoplasm] + H+ [cytoplasm] + phosphate [cytoplasm]. Glycine betaine transport via ABC system, encoded by (Q5C_RS02945 and Q5C_RS02950 and Q5C_RS02945) or Q5C_RS09130 or Q5C_RS02950.
- ATP [cytoplasm] + Glycerol 3-phosphate [extracellular] + H2O [cytoplasm] → ADP [cytoplasm] + Glycerol 3-phosphate [cytoplasm] + H+ [cytoplasm] + phosphate [cytoplasm]. sn-Glycerol 3-phosphate transport via ABC system (EC 3.6.3.20), encoded by Q5C_RS06520.
- Glycerol 3-phosphate [extracellular] + H+ [extracellular] ⇌ Glycerol 3-phosphate [cytoplasm] + H+ [cytoplasm]. glycerol-3-phosphate transport in via proton symport, encoded by Q5C_RS07570.
- ATP [cytoplasm] + Gly-Cys [extracellular] + H2O [cytoplasm] → ADP [cytoplasm] + Gly-Cys [cytoplasm] + H+ [cytoplasm] + phosphate [cytoplasm]. Gly-Cys ABC transporter, encoded by Q5C_RS03160 or Q5C_RS03150 or Q5C_RS03155 or Q5C_RS07060 or Q5C_RS03140 or Q5C_RS07875 or Q5C_RS08410.
- Glycerol [cytoplasm] ⇌ Glycerol [extracellular]. Glycerol Transport via Channel, encoded by Q5C_RS03435.
- ATP [cytoplasm] + Glycyl-L-glutamine [extracellular] + H2O [cytoplasm] → ADP [cytoplasm] + Glycyl-L-glutamine [cytoplasm] + H+ [cytoplasm] + phosphate [cytoplasm]. Glycyl-L-glutamine transport via ABC system, encoded by Q5C_RS03160 or Q5C_RS03150 or Q5C_RS03155 or Q5C_RS08410 or Q5C_RS07875 or Q5C_RS07060 or Q5C_RS03140.
- ATP [cytoplasm] + Glycyl-L-glutamate [extracellular] + H2O [cytoplasm] → ADP [cytoplasm] + Glycyl-L-glutamate [cytoplasm] + H+ [cytoplasm] + phosphate [cytoplasm]. Glycyl-L-glutamate transport via ABC system, encoded by Q5C_RS03160 or Q5C_RS03150 or Q5C_RS03155 or Q5C_RS08410 or Q5C_RS07875 or Q5C_RS07060 or Q5C_RS03140.
- Glycylleucine [extracellular] + H+ [extracellular] → Glycylleucine [cytoplasm] + H+ [cytoplasm]. Transport of Glycylleucine by the Apical Pept1 Amino Acid Transporters, encoded by Q5C_RS03160 or Q5C_RS03150 or Q5C_RS03155 or Q5C_RS07060 or Q5C_RS03140 or Q5C_RS08410 or Q5C_RS07875.
- ATP [cytoplasm] + Glycyl-L-methionine [extracellular] + H2O [cytoplasm] → ADP [cytoplasm] + Glycyl-L-methionine [cytoplasm] + H+ [cytoplasm] + phosphate [cytoplasm]. Glycyl-L-methionine transport via ABC system, encoded by Q5C_RS03160 or Q5C_RS03150 or Q5C_RS03155 or Q5C_RS07875 or Q5C_RS08410 or Q5C_RS03140 or Q5C_RS07060.
- ATP [cytoplasm] + Glycylphenylalanine [extracellular] + H2O [cytoplasm] → ADP [cytoplasm] + Glycylphenylalanine [cytoplasm] + H+ [cytoplasm] + phosphate [cytoplasm]. Glycyl-L-phenylalanine transport via ABC system, encoded by Q5C_RS03160 or Q5C_RS03150 or Q5C_RS03155 or Q5C_RS07060 or Q5C_RS03140 or Q5C_RS08410 or Q5C_RS07875.
- ATP [cytoplasm] + Glycylproline [extracellular] + H2O [cytoplasm] → ADP [cytoplasm] + Glycylproline [cytoplasm] + H+ [cytoplasm] + phosphate [cytoplasm]. Glycyl-L-proline transport via ABC system, encoded by Q5C_RS03160 or Q5C_RS03150 or Q5C_RS03155 or Q5C_RS07875 or Q5C_RS08410 or Q5C_RS07060 or Q5C_RS03140.
- ATP [cytoplasm] + Glycyl-L-tyrosine [extracellular] + H2O [cytoplasm] → ADP [cytoplasm] + Glycyl-L-tyrosine [cytoplasm] + H+ [cytoplasm] + phosphate [cytoplasm]. Glycyl-L-tyrosine transport via ABC system, encoded by Q5C_RS03160 or Q5C_RS03150 or Q5C_RS03155 or Q5C_RS03140 or Q5C_RS07060 or Q5C_RS07875 or Q5C_RS08410.
- H2O [extracellular] ⇌ H2O [cytoplasm]. H2O Transport via Diffusion, no gene assigned.
- ATP [cytoplasm] + H2O [cytoplasm] + Protoheme [extracellular] → ADP [cytoplasm] + H+ [cytoplasm] + Protoheme [cytoplasm] + phosphate [cytoplasm]. Heme transport via ABC system (EC 3.6.3.41), no gene assigned.
- ATP [cytoplasm] + H2O [cytoplasm] + Hg2+ [cytoplasm] → ADP [cytoplasm] + H+ [cytoplasm] + Hg2+ [extracellular] + phosphate [cytoplasm]. Mercury (Hg+2) ABC transporter, encoded by Q5C_RS04645 or Q5C_RS04650 or Q5C_RS08175.
- H+ [extracellular] + L-histidine [extracellular] ⇌ H+ [cytoplasm] + L-histidine [cytoplasm]. L-histidine reversible transport via proton symport, no gene assigned.
- Hypoxanthine [extracellular] ⇌ Hypoxanthine [cytoplasm]. Hypoxanthine Transport, encoded by Q5C_RS01625 or Q5C_RS01315 or Q5C_RS10400.
- ATP [cytoplasm] + H2O [cytoplasm] + L-isoleucine [extracellular] → ADP [cytoplasm] + H+ [cytoplasm] + L-isoleucine [cytoplasm] + phosphate [cytoplasm]. L-isoleucine transport via ABC system, encoded by Q5C_RS06915 or Q5C_RS06905 or Q5C_RS06910 or Q5C_RS06900.
- H+ [extracellular] + L-isoleucine [extracellular] ⇌ H+ [cytoplasm] + L-isoleucine [cytoplasm]. L-isoleucine reversible transport via proton symport, encoded by Q5C_RS05505 or Q5C_RS07700.
- H+ [extracellular] + myo-inositol [extracellular] ⇌ H+ [cytoplasm] + myo-inositol [cytoplasm]. Transport of Inositol via Proton Symport (EC 2.6.1.42), encoded by Q5C_RS06360.
- H+ [extracellular] + Lactulose [extracellular] ⇌ H+ [cytoplasm] + Lactulose [cytoplasm]. Lactulose transport via proton symport, no gene assigned.
- ATP [cytoplasm] + H2O [cytoplasm] + Lactose [extracellular] → ADP [cytoplasm] + H+ [cytoplasm] + Lactose [cytoplasm] + phosphate [cytoplasm]. lactose transport via ABC system (import), no gene assigned.
- ATP [cytoplasm] + H2O [cytoplasm] + L-leucine [extracellular] → ADP [cytoplasm] + H+ [cytoplasm] + L-leucine [cytoplasm] + phosphate [cytoplasm]. L-leucine transport via ABC system, encoded by Q5C_RS06915 or Q5C_RS06905 or Q5C_RS06910 or Q5C_RS06900 or Q5C_RS06895.
- H+ [extracellular] + L-leucine [extracellular] ⇌ H+ [cytoplasm] + L-leucine [cytoplasm]. L-leucine reversible transport via proton symport, encoded by Q5C_RS05505 or Q5C_RS07700.
- H+ [extracellular] + L-lysine [extracellular] ⇌ H+ [cytoplasm] + L-lysine [cytoplasm]. L-lysine reversible transport via proton symport, encoded by Q5C_RS06570.
- ATP [cytoplasm] + H2O [cytoplasm] + Maltohexaose [extracellular] → ADP [cytoplasm] + H+ [cytoplasm] + Maltohexaose [cytoplasm] + phosphate [cytoplasm]. maltohexaose transport via ABC system, encoded by Q5C_RS00175 or Q5C_RS00180 or Q5C_RS06505 or Q5C_RS00170.
- ATP [cytoplasm] + H2O [cytoplasm] + maltotriose [extracellular] → ADP [cytoplasm] + H+ [cytoplasm] + maltotriose [cytoplasm] + phosphate [cytoplasm]. Maltotriose transport via ABC system (EC 3.6.3), encoded by Q5C_RS00180 and Q5C_RS00175 and Q5C_RS06505 and Q5C_RS00170.
- ATP [cytoplasm] + H2O [cytoplasm] + Maltose [extracellular] → ADP [cytoplasm] + H+ [cytoplasm] + Maltose [cytoplasm] + phosphate [cytoplasm]. maltose transport via ABC system (EC 3.6.3.19), encoded by Q5C_RS06505 or Q5C_RS06505 or Q5C_RS00705 or (Q5C_RS00170 and Q5C_RS00180 and Q5C_RS00175).
- Maltose [extracellular] + Phosphoenolpyruvate [cytoplasm] → Maltose 6-phosphate [cytoplasm] + Pyruvate [cytoplasm]. maltose transport via PEP:Pyr PTS, encoded by unknown genes and Q5C_RS07540.
- ATP [cytoplasm] + H2O [cytoplasm] + mannotriose (beta-1,4) [extracellular] → ADP [cytoplasm] + H+ [cytoplasm] + mannotriose (beta-1,4) [cytoplasm] + phosphate [cytoplasm]. mannotriose transport via ABC transporter, no gene assigned.
- ATP [cytoplasm] + H2O [cytoplasm] + D-Mannose [extracellular] → ADP [cytoplasm] + H+ [cytoplasm] + D-Mannose [cytoplasm] + phosphate [cytoplasm]. mannose transport via ABC transporter, no gene assigned.
- D-Mannose [extracellular] + Phosphoenolpyruvate [cytoplasm] → D-Mannose 6-phosphate [cytoplasm] + Pyruvate [cytoplasm]. D-mannose transport via PEP:Pyr PTS, encoded by Q5C_RS00560 or (Q5C_RS00555 and unknown gene and Q5C_RS00550 and Q5C_RS07540 and Q5C_RS00550).
- ATP [cytoplasm] + H2O [cytoplasm] + Melibiose [extracellular] → ADP [cytoplasm] + H+ [cytoplasm] + Melibiose [cytoplasm] + phosphate [cytoplasm]. melibiose transport via ABC system (import), no gene assigned.
- ATP [cytoplasm] + H2O [cytoplasm] + L-methionyl-L-alanine [extracellular] → ADP [cytoplasm] + H+ [cytoplasm] + L-methionyl-L-alanine [cytoplasm] + phosphate [cytoplasm]. L-methionyl-L-alanine transport via ABC system, encoded by Q5C_RS03160 or Q5C_RS03150 or Q5C_RS03155 or Q5C_RS03140 or Q5C_RS07060 or Q5C_RS08410 or Q5C_RS07875.
- ATP [cytoplasm] + H2O [cytoplasm] + D-Methionine [extracellular] → ADP [cytoplasm] + H+ [cytoplasm] + D-Methionine [cytoplasm] + phosphate [cytoplasm]. D-methionine transport via ABC system, encoded by Q5C_RS09755 and unknown gene and (Q5C_RS09775 or Q5C_RS07635 or Q5C_RS09645 or Q5C_RS09770).
- ATP [cytoplasm] + H2O [cytoplasm] + L-Methionine Sulfoxide [extracellular] → ADP [cytoplasm] + H+ [cytoplasm] + L-Methionine Sulfoxide [cytoplasm] + phosphate [cytoplasm]. L-methionine S-oxide transport via ABC system, encoded by (Q5C_RS09645 or Q5C_RS09770 or Q5C_RS09775 or Q5C_RS07635) and unknown gene and Q5C_RS09755.
- ATP [cytoplasm] + H2O [cytoplasm] + L-methionine-R-sulfoxide [extracellular] → ADP [cytoplasm] + H+ [cytoplasm] + L-methionine-R-sulfoxide [cytoplasm] + phosphate [cytoplasm]. L-methionine R-oxide transport via ABC system, encoded by Q5C_RS09755 and (Q5C_RS09770 or Q5C_RS09645 or Q5C_RS07635 or Q5C_RS09775) and unknown gene.
- ATP [cytoplasm] + H2O [cytoplasm] + L-methionine [extracellular] → ADP [cytoplasm] + H+ [cytoplasm] + L-methionine [cytoplasm] + phosphate [cytoplasm]. L-methionine transport via ABC system, encoded by (Q5C_RS09770 or Q5C_RS09645 or Q5C_RS07635 or Q5C_RS09775) and unknown gene and Q5C_RS09755.
- Menaquinone 7 [extracellular] → Menaquinone 7 [cytoplasm]. Menaquinone secretion (menaquinone 7), no gene assigned.
- D-Mannitol [extracellular] + Phosphoenolpyruvate [cytoplasm] → D-Mannitol 1-phosphate [cytoplasm] + Pyruvate [cytoplasm]. mannitol transport via PEP:Pyr PTS, encoded by Q5C_RS07540 and unknown genes.
- H+ [extracellular] + Mn2+ [extracellular] → H+ [cytoplasm] + Mn2+ [cytoplasm]. manganese transport in via proton symport, encoded by Q5C_RS09655 or Q5C_RS09605.
- H+ [extracellular] + Sodium [cytoplasm] ⇌ H+ [cytoplasm] + Sodium [extracellular]. Sodium Proton Antiporter (H:Na Is 1:1), encoded by Q5C_RS09505 or Q5C_RS01090 or ((Q5C_RS09505 or Q5C_RS01090) and unknown gene).
- Ammonium [extracellular] ⇌ Ammonium [cytoplasm]. Transport of Ammonium ion (EC 3.2.1.18), no gene assigned.
- ATP [cytoplasm] + H2O [cytoplasm] + nickel [extracellular] → ADP [cytoplasm] + H+ [cytoplasm] + nickel [cytoplasm] + phosphate [cytoplasm]. nickel transport via ABC system (EC 3.6.3.24), encoded by Q5C_RS09255.
- NMN [extracellular] → NMN [cytoplasm]. NMN permease, encoded by Q5C_RS08100.
- O2 [extracellular] → O2 [cytoplasm]. O2 transport in via diffusion, no gene assigned.
- ATP [cytoplasm] + H2O [cytoplasm] + Lead [cytoplasm] → ADP [cytoplasm] + H+ [cytoplasm] + Lead [extracellular] + phosphate [cytoplasm]. Lead (Pb+2) ABC transporter, encoded by Q5C_RS04645 or Q5C_RS04650 or Q5C_RS08175.
- H+ [extracellular] + L-phenylalanine [extracellular] ⇌ H+ [cytoplasm] + L-phenylalanine [cytoplasm]. L-phenylalanine reversible transport via proton symport, no gene assigned.
- ATP [cytoplasm] + H2O [cytoplasm] + phosphate [extracellular] → ADP [cytoplasm] + H+ [cytoplasm] + 2 phosphate [cytoplasm]. phosphate transport via ABC system (EC 3.6.3.27), encoded by (Q5C_RS05565 or Q5C_RS05570) and Q5C_RS05560 and Q5C_RS05555 and (Q5C_RS07190 or Q5C_RS05550).
- ATP [cytoplasm] + H2O [cytoplasm] + (R)-Pantothenate [extracellular] → ADP [cytoplasm] + H+ [cytoplasm] + phosphate [cytoplasm] + (R)-Pantothenate [cytoplasm]. Pantothenate transport via ECF transporter, no gene assigned.
- ATP [cytoplasm] + H2O [cytoplasm] + L-proline [extracellular] → ADP [cytoplasm] + H+ [cytoplasm] + phosphate [cytoplasm] + L-proline [cytoplasm]. L-proline transport via ABC system, encoded by Q5C_RS09130.
- ATP [cytoplasm] + H2O [cytoplasm] + Putrescine [extracellular] → ADP [cytoplasm] + H+ [cytoplasm] + phosphate [cytoplasm] + Putrescine [cytoplasm]. Putrescine-ABC transport (EC 3.6.3.31), encoded by Q5C_RS02525 and unknown genes and Q5C_RS02520 and Q5C_RS02530 and Q5C_RS02535 and unknown gene.
- ATP [cytoplasm] + H2O [cytoplasm] + Raffinose [extracellular] → ADP [cytoplasm] + H+ [cytoplasm] + phosphate [cytoplasm] + Raffinose [cytoplasm]. raffinose transport via ABC system (import), no gene assigned.
- H+ [extracellular] + Riboflavin [extracellular] ⇌ H+ [cytoplasm] + Riboflavin [cytoplasm]. riboflavin transport in via proton symport reversible, no gene assigned.
- ATP [cytoplasm] + H2O [cytoplasm] + D-ribose [extracellular] → ADP [cytoplasm] + H+ [cytoplasm] + phosphate [cytoplasm] + D-ribose [cytoplasm]. D-ribose transport via ABC system (EC 3.6.3.17), no gene assigned.
- Phosphoenolpyruvate [cytoplasm] + Salicin [extracellular] → Pyruvate [cytoplasm] + Salicin 6-phosphate [cytoplasm]. salicin transport via PEP:Pyr PTS, encoded by unknown genes and Q5C_RS07540.
- Phosphoenolpyruvate [cytoplasm] + D-glucitol [extracellular] → Pyruvate [cytoplasm] + D-Sorbitol 6-phosphate [cytoplasm]. D sorbitol transport via PEPPyr PTS, encoded by unknown genes and Q5C_RS07540.
- H+ [extracellular] + L-serine [extracellular] ⇌ H+ [cytoplasm] + L-serine [cytoplasm]. L-serine reversible transport via proton symport, no gene assigned.
- ATP [cytoplasm] + H2O [cytoplasm] + Siroheme [extracellular] → ADP [cytoplasm] + H+ [cytoplasm] + phosphate [cytoplasm] + Siroheme [cytoplasm]. Siroheme transport via ABC system, no gene assigned.
- H+ [extracellular] + sulfate [extracellular] ⇌ H+ [cytoplasm] + sulfate [cytoplasm]. sulfate transport in via proton symport, no gene assigned.
- ATP [cytoplasm] + H2O [cytoplasm] + Spermidine [extracellular] → ADP [cytoplasm] + H+ [cytoplasm] + phosphate [cytoplasm] + Spermidine [cytoplasm]. spermidine transport via ABC system (EC 3.6.3.31), encoded by Q5C_RS02525 and unknown genes and Q5C_RS02520 and Q5C_RS02530 and Q5C_RS02535 and unknown gene.
- ATP [cytoplasm] + H2O [cytoplasm] + Stachyose [extracellular] → ADP [cytoplasm] + H+ [cytoplasm] + phosphate [cytoplasm] + Stachyose [cytoplasm]. stachyose transport via ABC system (import), no gene assigned.
- H+ [extracellular] + Succinate [extracellular] ⇌ H+ [cytoplasm] + Succinate [cytoplasm]. succinate transport via proton symport, no gene assigned.
- Phosphoenolpyruvate [cytoplasm] + Sucrose [extracellular] → Pyruvate [cytoplasm] + Sucrose 6-phosphate [cytoplasm]. sucrose transport via PEP:Pyr PTS (EC 2.7.1.69), encoded by Q5C_RS07540 and unknown genes.
- ATP [cytoplasm] + H2O [cytoplasm] + Thiamin [extracellular] → ADP [cytoplasm] + H+ [cytoplasm] + phosphate [cytoplasm] + Thiamin [cytoplasm]. thiamine transport via ABC system, encoded by unknown gene and Q5C_RS05270 and Q5C_RS05275.
- H+ [cytoplasm] + Thiamin [extracellular] ⇌ H+ [extracellular] + Thiamin [cytoplasm]. Thiamine Transport in via Proton Antiport, encoded by Q5C_RS00900.
- Phosphoenolpyruvate [cytoplasm] + Trehalose [extracellular] → Pyruvate [cytoplasm] + alpha,alpha-Trehalose 6-phosphate [cytoplasm]. trehalose transport via PEP:Pyr PTS (EC 2.7.1.69), encoded by Q5C_RS07540 and Q5C_RS09370 and unknown gene and Q5C_RS09370.
- H+ [extracellular] + L-tryptophan [extracellular] ⇌ H+ [cytoplasm] + L-tryptophan [cytoplasm]. L-tryptophan reversible transport via proton symport, no gene assigned.
- H+ [extracellular] + uracil [extracellular] → H+ [cytoplasm] + uracil [cytoplasm]. uracil transport in via proton symport, encoded by Q5C_RS00900 or Q5C_RS03415.
- ATP [cytoplasm] + H2O [cytoplasm] + L-valine [extracellular] → ADP [cytoplasm] + H+ [cytoplasm] + phosphate [cytoplasm] + L-valine [cytoplasm]. L-valine transport via ABC system, encoded by Q5C_RS06915 or Q5C_RS06905 or Q5C_RS06910 or Q5C_RS06900.
- H+ [extracellular] + L-valine [extracellular] ⇌ H+ [cytoplasm] + L-valine [cytoplasm]. L-valine reversible transport via proton symport, encoded by Q5C_RS05505 or Q5C_RS07700.
- H+ [extracellular] + Xanthine [extracellular] → H+ [cytoplasm] + Xanthine [cytoplasm]. xanthine transport in via proton symport, encoded by Q5C_RS08635.
- ATP [cytoplasm] + H2O [cytoplasm] + aldehydo-D-xylose [extracellular] → ADP [cytoplasm] + H+ [cytoplasm] + phosphate [cytoplasm] + aldehydo-D-xylose [cytoplasm]. D-xylose transport via ABC system, no gene assigned.
- aldehydo-D-xylose [extracellular] ⇌ aldehydo-D-xylose [cytoplasm]. D-Xylose Reversible Transport, encoded by Q5C_RS06415 or (Q5C_RS08455 and unknown gene).
- L-arginine [extracellular] + Ornithine [cytoplasm] ⇌ L-arginine [cytoplasm] + Ornithine [extracellular]. Y+Lat2 Utilized Transport, encoded by Q5C_RS05580.
- Chloride [extracellular] ⇌ Chloride [cytoplasm]. Major Facilitator(MFS) TCDB:2.A.1.14.6, encoded by Q5C_RS05945.
- ATP [cytoplasm] + Cu2+ [extracellular] + H2O [cytoplasm] → ADP [cytoplasm] + Cu2+ [cytoplasm] + H+ [cytoplasm] + phosphate [cytoplasm]. Copper transport via ABC system (EC 3.6.3.4), encoded by Q5C_RS04650 or Q5C_RS04645 or Q5C_RS08175.
- ATP [cytoplasm] + Cu2+ [cytoplasm] + H2O [cytoplasm] → ADP [cytoplasm] + Cu2+ [extracellular] + H+ [cytoplasm] + phosphate [cytoplasm]. Copper export via ATPase (EC 3.6.3, 3.6.3.4), encoded by Q5C_RS08175 or Q5C_RS04645 or Q5C_RS04650.
- ATP [cytoplasm] + H2O [cytoplasm] + magnesium [extracellular] → ADP [cytoplasm] + H+ [cytoplasm] + magnesium [cytoplasm] + phosphate [cytoplasm]. magnesium transport via ABC system (EC 3.6.3.2), no gene assigned.
- magnesium [cytoplasm] ⇌ magnesium [extracellular]. magnesium transport in/out via permease (no H+), encoded by Q5C_RS08645.

Genes: Q5C_RS04210, Q5C_RS07540, Q5C_RS03160, Q5C_RS03150, Q5C_RS03155, Q5C_RS03140, Q5C_RS07060, Q5C_RS07875, Q5C_RS08410, Q5C_RS00900, Q5C_RS06505, Q5C_RS00705, Q5C_RS02945, Q5C_RS02950, Q5C_RS03240, Q5C_RS04650, Q5C_RS04645, Q5C_RS08175, Q5C_RS09600, Q5C_RS07935, Q5C_RS00970, Q5C_RS00960, Q5C_RS09800, Q5C_RS07940, Q5C_RS08645, Q5C_RS06980, Q5C_RS01725, Q5C_RS09830, Q5C_RS03130, Q5C_RS03135, Q5C_RS03125, Q5C_RS09130, Q5C_RS06520, Q5C_RS07570, Q5C_RS03435, Q5C_RS01625, Q5C_RS01315, Q5C_RS10400, Q5C_RS06915, Q5C_RS06905, Q5C_RS06910, Q5C_RS06900, Q5C_RS05505, Q5C_RS07700, Q5C_RS06360, Q5C_RS03570, Q5C_RS03565, Q5C_RS06895, Q5C_RS06570, Q5C_RS00175, Q5C_RS00180, Q5C_RS00170, Q5C_RS00560, Q5C_RS00555, Q5C_RS00550, Q5C_RS09755, Q5C_RS09775, Q5C_RS07635, Q5C_RS09645, Q5C_RS09770, Q5C_RS09655, Q5C_RS09605, Q5C_RS09505, Q5C_RS01090, Q5C_RS09255, Q5C_RS08100, Q5C_RS05565, Q5C_RS05570, Q5C_RS05560, Q5C_RS05555, Q5C_RS07190, Q5C_RS05550, Q5C_RS02525, Q5C_RS02520, Q5C_RS02530, Q5C_RS02535, Q5C_RS05270, Q5C_RS05275, Q5C_RS09370, Q5C_RS03415, Q5C_RS08635, Q5C_RS06415, Q5C_RS08455, Q5C_RS06715, Q5C_RS02350, Q5C_RS06710, Q5C_RS05580, Q5C_RS05945